Ubiquinone and other terpenoid-quinone biosynthesis in an organism or community that the file does not name
Subsystem of GEM_ADVE_OB3b_pMMO_RA (junwony/OB3b_GEM), a genome-scale metabolic model of an organism or community that the file does not name. It holds 15 reactions and 10 genes.
The model file names no subsystems; reactions are grouped by the subsystem or pathway that their identifiers have in BiGG, VMH, KEGG or MetaCyc, so a group may be only a fragment of its pathway.

reaction | equation | compartment | EC | gene rule | PMID
rxn00527_c0: L-Tyrosine:2-oxoglutarate aminotransferase | 2-Oxoglutarate + L-Tyrosine ⇌ L-Glutamate + p-hydroxyphenylpyruvate | cytosol | 2.6.1.57, 2.6.1.5, 2.6.1.9, 2.6.1.1 | (ADVE02_v2_12831 and ADVE02_v2_10599 and ADVE02_v2_10391) or (ADVE02_v2_13657 and ADVE02_v2_13277) | -
rxn01827_c0: 4-Hydroxyphenylpyruvate:oxygen oxidoreductase (hydroxylating,decarboxylating) | O2 + p-hydroxyphenylpyruvate ⇌ CO2 + Homogentisate | cytosol | 1.13.11.27 | ADVE02_v2_13981 | -
rxn00966_c0: chorismate pyruvate-lyase (4-hydroxybenzoate-forming) | Chorismate → 4-Hydroxybenzoate + Pyruvate | cytosol | 4.1.3.40 | - | -
rxn05034_c0: solanesyl-diphosphate:4-hydroxybenzoate nonaprenyltransferase | 4-Hydroxybenzoate + Solanesyl diphosphate ⇌ PPi + H+ + Nonaprenyl-4-hydroxybenzoate | cytosol | 2.5.1.39 | ADVE02_v2_11423 | -
rxn03893_c0: all-trans-octaprenyl-diphosphate:4-hydroxybenzoate 3-octaprenyltransferase | 4-Hydroxybenzoate + Farnesylfarnesylgeraniol → PPi + H+ + 3-Octaprenyl-4-hydroxybenzoate | cytosol | 2.5.1.-, 2.5.1.39 | ADVE02_v2_11423 | -
rxn03393_c0: 3-octaprenyl-4-hydroxybenzoate carboxy-lyase | H+ + 3-Octaprenyl-4-hydroxybenzoate → CO2 + 2-Octaprenylphenol | cytosol | 4.1.1.- | - | -
rxn03394_c0: rxn03394 | NADPH + O2 + H+ + 2-Octaprenylphenol → H2O + NADP + 2-Octaprenyl-6-hydroxyphenol | cytosol | 1.14.13.- | ADVE02_v2_20079 and ADVE02_v2_11242 | -
rxn03395_c0: S-adenosyl-L-methionine:3-(all-trans-octaprenyl)benzene-1,2-diol 2-O-methyltransferase | S-Adenosyl-L-methionine + 2-Octaprenyl-6-hydroxyphenol ⇌ S-Adenosyl-homocysteine + H+ + 2-Octaprenyl-6-methoxyphenol | cytosol | 2.1.1.222 | ADVE02_v2_10190 | -
rxn11946_c0: 3-demethylubiquinone-9 3-o-methyltransferase | S-Adenosyl-L-methionine + 2-Octaprenyl-3-methyl-5-hydroxy-6-methoxy-1,4-benzoquinone ⇌ S-Adenosyl-homocysteine + H+ + Ubiquinone-8 | cytosol | 2.1.1.64 | ADVE02_v2_10190 | -
rxn01258_c0: Chorismate hydroxymutase | Chorismate → Isochorismate | cytosol | 5.4.4.2, 5.4.99.6 | - | -
rxn02832_c0: (1R,6R)-6-hydroxy-2-succinylcyclohexa-2,4-diene-1-carboxylate hydrolyase (2-succinylbenzoate-forming) | SHCHC → H2O + Succinylbenzoate | cytosol | 4.2.1.113 | - | -
rxn02831_c0: O-Succinylbenzoate:CoA ligase (AMP-forming) | Succinylbenzoate + ATP + CoA → Succinylbenzoyl-CoA + PPi + AMP + H+ | cytosol | 6.2.1.26 | - | -
rxn02898_c0: O-Succinylbenzoyl-CoA 1,4-dihydroxy-2-naphthoate-lyase | Succinylbenzoyl-CoA → CoA + 1-4-Dihydroxy-2-naphthoate | cytosol | 4.1.3.36 | - | -
rxn03397_c0 | S-Adenosyl-L-methionine + 2-Octaprenyl-6-methoxy-1,4-benzoquinone → S-Adenosyl-homocysteine + H+ + 2-Octaprenyl-3-methyl-6-methoxy-1,4-benzoquinone | cytosol | 2.1.1.201 | - | -
rxn04139_c0: 2-Octaprenyl-3-methyl-6-methoxy-1,4-benzoquinone ,NADPH2:oxygen oxidoreductase | NADPH + O2 + 2-Octaprenyl-3-methyl-6-methoxy-1,4-benzoquinone + H+ → NADP + 2-Octaprenyl-3-methyl-5-hydroxy-6-methoxy-1,4-benzoquinone + H2O | cytosol | 1.14.13.- | - | -

Genes: ADVE02_v2_10190, ADVE02_v2_11423, ADVE02_v2_12831, ADVE02_v2_10599, ADVE02_v2_10391, ADVE02_v2_13657, ADVE02_v2_13277, ADVE02_v2_13981, ADVE02_v2_20079, ADVE02_v2_11242